ubiquinol-8 biosynthesis (eukaryotic) in Mesorhizobium sp. LSHC440B00
Subsystem of 1287308.0 (lanl/friendlyNets), a genome-scale metabolic model of Mesorhizobium sp. LSHC440B00. It holds 3 reactions.
The model file names no subsystems; reactions are grouped by the subsystem or pathway that their identifiers have in BiGG, VMH, KEGG or MetaCyc, so a group may be only a fragment of its pathway.

- NADPH + O2 + H+ + 3-Octaprenyl-4-hydroxybenzoate => 3,4-dihydroxy-5-all-trans-octaprenylbenzoate + H2O + NADP in the cytosol. RXN-9277 (EC 1.14.13.-), no gene assigned.
- S-Adenosyl-L-methionine + 3,4-dihydroxy-5-all-trans-octaprenylbenzoate => S-Adenosyl-homocysteine + H+ + 3-(3,7,11,15,19,23-octamethyltetracosa-2,6,10,14,18,22-hexaenyl) -4-hydroxy-5-methoxy-benzoic acid in the cytosol. 3-octaprenyl-4,5-dihydroxybenzoate methyltransferase (EC 2.1.1.114), no gene assigned.
- 3-(3,7,11,15,19,23-octamethyltetracosa-2,6,10,14,18,22-hexaenyl) -4-hydroxy-5-methoxy-benzoic acid + H+ => CO2 + 2-Octaprenyl-6-methoxyphenol in the cytosol. RXN-9283 (EC 4.1.1.-), no gene assigned.